One subsystem of AGORA2 Cutibacterium acnes HL043PA1, a genome-scale metabolic model of Cutibacterium acnes HL043PA1, version 2.01: 13 reactions and 16 genes.

1. Lysine biosynthesis AAA pathway 2/AcetylCoA to Lysine
   N2-Acetyl-L-aminoadipyl-delta-phosphate + NADPH → N2-Acetyl-L-aminoadipate semialdehyde + NADP+ + phosphate  (cytosol)
   Genes: HMPREF9570_RS04970 or WP_011183651.1

2. N2-(D-1-carboxylethyl)-L-lysine:NADP+ oxidoreductase (L-lysine-forming)
   H2O + Lysopine + NADP+ ⇌ H+ + L-lysine + NADPH + Pyruvate  (cytosol)
   Genes: WP_002517422.1 or HMPREF9570_RS04975

3. 4-hydroxy-tetrahydrodipicolinate synthase
   L-Aspartate 4-semialdehyde + Pyruvate ⇌ 4-hydroxy-tetrahydrodipicolinate + H2O + H+  (cytosol)
   Genes: 765072.3.14.peg or 765072.3.2277.peg

4. 4-hydroxy-tetrahydrodipicolinate reductase
   4-hydroxy-tetrahydrodipicolinate + H+ + NADH ⇌ H2O + NAD+ + 2,3,4,5-Tetrahydrodipicolinate  (cytosol)
   Genes: 765072.3.1861.peg

5. 2,3,4,5-Tetrahydrodipicolinate:NAD+ oxidoreductase
   NAD+ + 2,3,4,5-Tetrahydrodipicolinate ⇌ 2,3-Dihydrodipicolinate + H+ + NADH  (cytosol)
   Genes: WP_002518511.1

6. dihydrodipicolinate reductase (NADPH), EC 1.3.1.26
   2,3-Dihydrodipicolinate + H+ + NADPH → NADP+ + 2,3,4,5-Tetrahydrodipicolinate  (cytosol)
   Genes: WP_002518511.1

7. tetrahydrodipicolinate succinylase, EC 2.3.1.117
   H2O + Succinyl-CoA + 2,3,4,5-Tetrahydrodipicolinate → CoA + N-Succinyl-2-L-amino-6-oxoheptanedioate  (cytosol)
   Genes: 765072.3.2289.peg

8. succinyldiaminopimelate transaminase, EC 2.6.1.17
   2-Oxoglutarate + N-Succinyl-LL-2,6-diaminoheptanedioate ⇌ L-glutamate + N-Succinyl-2-L-amino-6-oxoheptanedioate  (cytosol)
   Genes: 765072.3.2291_10.peg

9. N-acetyl-L,L-diaminopimelate deacetylase, EC 3.5.1.47
   H2O + N6-Acetyl-LL-2,6-diaminoheptanedioate ⇌ LL-2,6-Diaminoheptanedioate + Acetate  (cytosol)
   Genes: 765072.3.866_17.peg

10. diaminopimelate epimerase, EC 5.1.1.7
   LL-2,6-Diaminoheptanedioate ⇌ meso-2,6-Diaminoheptanedioate  (cytosol)
   Genes: HMPREF9570_RS07535 or WP_002515604.1

11. diaminopimelate decarboxylase, EC 4.1.1.20
   meso-2,6-Diaminoheptanedioate + H+ → CO2 + L-lysine  (cytosol)
   Genes: 765072.3.2333_21.peg

12. succinyl-diaminopimelate desuccinylase, EC 3.5.1.18
   H2O + N-Succinyl-LL-2,6-diaminoheptanedioate → LL-2,6-Diaminoheptanedioate + Succinate  (cytosol)
   Genes: 765072.3.2283.peg

13. rxn01421
   2-oxoadipate(2-) + NAD+ + Ammonium ⇌ 2-aminomuconate(2-) + H2O + H+ + NADH  (cytosol)
   Genes: WP_002520333.1

Subsystem: Lysine metabolism